Transport, periplasmatic in Escherichia coli MP021017 2 (part 6 of 6)
Subsystem of AGORA2 Escherichia coli MP021017 2, a genome-scale metabolic model of Escherichia coli MP021017 2, version 2.01. It holds 1152 reactions.

971. Glucuronate transport in via proton symport SCH 57871 Glucuronide, periplasmatic (SCH_57871_GLCt2pp)
   H+ [periplasm] + SCH 57871 Glucuronide [periplasm] → H+ [cytosol] + SCH 57871 Glucuronide [cytosol]

972. beta-glucuronidase reaction product export SCH 57871, periplasmatic (SCH_57871tepp)
   SCH 57871 [cytosol] → SCH 57871 [periplasm]

973. SCH 57871 diffusion extracellular to periplasm (SCH_57871tex)
   SCH 57871 [extracellular space] ⇌ SCH 57871 [periplasm]

974. selenite diffusion extracellular to periplasm (SELNItex)
   selenite [extracellular space] ⇌ selenite [periplasm]

975. selenate diffusion extracellular to periplasm (SELtex)
   selenate [extracellular space] ⇌ selenate [periplasm]

976. D-serine diffusion extracellular to periplasm (SER_Dtex)
   D-serine [extracellular space] ⇌ D-serine [periplasm]

977. d_Serine transport via proton symport, periplasmatic (DSERt2rpp)
   H+ [periplasm] + D-serine [periplasm] ⇌ H+ [cytosol] + D-serine [cytosol]

978. L-serine diffusion extracellular to periplasm (SER_Ltex)
   L-serine [extracellular space] ⇌ L-serine [periplasm]

979. Major Facilitator (Mfs) Tcdb:2.A.18.8.1, periplasmatic (r2471pp)
   H+ [periplasm] + L-serine [periplasm] → H+ [cytosol] + L-serine [cytosol]

980. Major Facilitator (Mfs) Tcdb:2.A.1.44.1, periplasmatic (r2526pp)
   L-serine [periplasm] ⇌ L-serine [cytosol]

981. Nw 1689 Acyl Glucuronide diffusion extracellular to periplasm (SFND_1689_GLCtex)
   Nw 1689 Acyl Glucuronide [extracellular space] ⇌ Nw 1689 Acyl Glucuronide [periplasm]

982. Glucuronate transport in via proton symport Nw 1689 Acyl Glucuronide, periplasmatic (SFND_1689_GLCt2pp)
   H+ [periplasm] + Nw 1689 Acyl Glucuronide [periplasm] → H+ [cytosol] + Nw 1689 Acyl Glucuronide [cytosol]

983. beta-glucuronidase reaction product export Nw 1689 (N-Dealkylated Safinamide), periplasmatic (SFND_1689tepp)
   Nw 1689 (N-Dealkylated Safinamide) [cytosol] → Nw 1689 (N-Dealkylated Safinamide) [periplasm]

984. Nw 1689 (N-Dealkylated Safinamide) diffusion extracellular to periplasm (SFND_1689tex)
   Nw 1689 (N-Dealkylated Safinamide) [extracellular space] ⇌ Nw 1689 (N-Dealkylated Safinamide) [periplasm]

985. Sulfathiazole Glucuronide diffusion extracellular to periplasm (SFTZ_GLCtex)
   Sulfathiazole Glucuronide [extracellular space] ⇌ Sulfathiazole Glucuronide [periplasm]

986. Glucuronate transport in via proton symport Sulfathiazole Glucuronide, periplasmatic (SFTZ_GLCt2pp)
   H+ [periplasm] + Sulfathiazole Glucuronide [periplasm] → H+ [cytosol] + Sulfathiazole Glucuronide [cytosol]

987. beta-glucuronidase reaction product export Sulfathiazole, periplasmatic (SFTZtepp)
   Sulfathiazole [cytosol] → Sulfathiazole [periplasm]

988. Sulfathiazole diffusion extracellular to periplasm (SFTZtex)
   Sulfathiazole [extracellular space] ⇌ Sulfathiazole [periplasm]

989. Siroheme diffusion extracellular to periplasm (SHEMEtex)
   Siroheme [extracellular space] ⇌ Siroheme [periplasm]

990. Siroheme transport via ABC system, periplasmatic (SHEMEabcpp)
   ATP [cytosol] + H2O [cytosol] + Siroheme [periplasm] → ADP [cytosol] + H+ [cytosol] + phosphate [cytosol] + Siroheme [cytosol]

991. simvastatin-acyl-glucuronide diffusion extracellular to periplasm (SIMVGLUCtex)
   simvastatin-acyl-glucuronide [extracellular space] ⇌ simvastatin-acyl-glucuronide [periplasm]

992. Glucuronate transport in via proton symport simvastatin-acyl-glucuronide, periplasmatic (SIMVGLUCt2pp)
   H+ [periplasm] + simvastatin-acyl-glucuronide [periplasm] → H+ [cytosol] + simvastatin-acyl-glucuronide [cytosol]

993. 2-Sulfamoylacetylphenol Glucuronide diffusion extracellular to periplasm (SMAP_GLCtex)
   2-Sulfamoylacetylphenol Glucuronide [extracellular space] ⇌ 2-Sulfamoylacetylphenol Glucuronide [periplasm]

994. Glucuronate transport in via proton symport 2-Sulfamoylacetylphenol Glucuronide, periplasmatic (SMAP_GLCt2pp)
   H+ [periplasm] + 2-Sulfamoylacetylphenol Glucuronide [periplasm] → H+ [cytosol] + 2-Sulfamoylacetylphenol Glucuronide [cytosol]

995. beta-glucuronidase reaction product export 2-Sulfamoylacetylphenol, periplasmatic (SMAPtepp)
   2-Sulfamoylacetylphenol [cytosol] → 2-Sulfamoylacetylphenol [periplasm]

996. 2-Sulfamoylacetylphenol diffusion extracellular to periplasm (SMAPtex)
   2-Sulfamoylacetylphenol [extracellular space] ⇌ 2-Sulfamoylacetylphenol [periplasm]

997. beta-glucuronidase reaction product export simvastatin dihydroxy acid form, periplasmatic (SMVACIDtepp)
   simvastatin dihydroxy acid form [cytosol] → simvastatin dihydroxy acid form [periplasm]

998. simvastatin dihydroxy acid form diffusion extracellular to periplasm (SMVACIDtex)
   simvastatin dihydroxy acid form [extracellular space] ⇌ simvastatin dihydroxy acid form [periplasm]

999. SN38 glucuronide diffusion extracellular to periplasm (SN38Gtex)
   SN38 glucuronide [extracellular space] ⇌ SN38 glucuronide [periplasm]

1000. Glucuronate transport in via proton symport SN38 glucuronide, periplasmatic (SN38Gt2pp)
   H+ [periplasm] + SN38 glucuronide [periplasm] → H+ [cytosol] + SN38 glucuronide [cytosol]

1001. beta-glucuronidase reaction product export SN-38 (active metabolite of irinotecan), periplasmatic (SN38tepp)
   SN-38 [cytosol] → SN-38 [periplasm]

1002. SN-38 diffusion extracellular to periplasm (SN38tex)
   SN-38 [extracellular space] ⇌ SN-38 [periplasm]

1003. sulfate diffusion extracellular to periplasm (SO4tex)
   sulfate [extracellular space] ⇌ sulfate [periplasm]

1004. sulfate transport in via proton symport, periplasmatic (SO4t2pp)
   H+ [periplasm] + sulfate [periplasm] ⇌ H+ [cytosol] + sulfate [cytosol]

1005. sulfate transport via ABC system, periplasmatic (SULabcpp), EC 3.6.3.25
   ATP [cytosol] + H2O [cytosol] + sulfate [periplasm] → ADP [cytosol] + H+ [cytosol] + phosphate [cytosol] + sulfate [cytosol]

1006. Spermidine diffusion extracellular to periplasm (SPMDtex)
   Spermidine [extracellular space] ⇌ Spermidine [periplasm]

1007. spermidine transport via ABC system, periplasmatic (SPMDabcpp), EC 3.6.3.31
   ATP [cytosol] + H2O [cytosol] + Spermidine [periplasm] → ADP [cytosol] + H+ [cytosol] + phosphate [cytosol] + Spermidine [cytosol]

1008. Sulfinpyrazone Glucuronide diffusion extracellular to periplasm (SPZ_GLCtex)
   Sulfinpyrazone Glucuronide [extracellular space] ⇌ Sulfinpyrazone Glucuronide [periplasm]

1009. Glucuronate transport in via proton symport Sulfinpyrazone Glucuronide, periplasmatic (SPZ_GLCt2pp)
   H+ [periplasm] + Sulfinpyrazone Glucuronide [periplasm] → H+ [cytosol] + Sulfinpyrazone Glucuronide [cytosol]

1010. Sulfinpyrazone Sulfone Glucuronide diffusion extracellular to periplasm (SPZ_SFN_GLCtex)
   Sulfinpyrazone Sulfone Glucuronide [extracellular space] ⇌ Sulfinpyrazone Sulfone Glucuronide [periplasm]

1011. Glucuronate transport in via proton symport Sulfinpyrazone Sulfone Glucuronide, periplasmatic (SPZ_SFN_GLCt2pp)
   H+ [periplasm] + Sulfinpyrazone Sulfone Glucuronide [periplasm] → H+ [cytosol] + Sulfinpyrazone Sulfone Glucuronide [cytosol]

1012. beta-glucuronidase reaction product export Sulfinpyrazone Sulfone, periplasmatic (SPZ_SFNtepp)
   Sulfinpyrazone Sulfone [cytosol] → Sulfinpyrazone Sulfone [periplasm]

1013. Sulfinpyrazone Sulfone diffusion extracellular to periplasm (SPZ_SFNtex)
   Sulfinpyrazone Sulfone [extracellular space] ⇌ Sulfinpyrazone Sulfone [periplasm]

1014. beta-glucuronidase reaction product export Sulfinpyrazone, periplasmatic (SPZtepp)
   Sulfinpyrazone [cytosol] → Sulfinpyrazone [periplasm]

1015. Sulfinpyrazone diffusion extracellular to periplasm (SPZtex)
   Sulfinpyrazone [extracellular space] ⇌ Sulfinpyrazone [periplasm]

1016. Sitagliptin M3 (Ether Glucuronide Conjugate Of A Hydroxylated Derivative) diffusion extracellular to periplasm (STG_M3tex)
   Sitagliptin M3 (Ether Glucuronide Conjugate Of A Hydroxylated Derivative) [extracellular space] ⇌ Sitagliptin M3 (Ether Glucuronide Conjugate Of A Hydroxylated Derivative) [periplasm]

1017. Glucuronate transport in via proton symport Sitagliptin M3 (Ether Glucuronide Conjugate Of A Hydroxylated Derivative), periplasm... <Preview truncated at 128 characters> (STG_M3t2pp)
   H+ [periplasm] + Sitagliptin M3 (Ether Glucuronide Conjugate Of A Hydroxylated Derivative) [periplasm] → H+ [cytosol] + Sitagliptin M3 (Ether Glucuronide Conjugate Of A Hydroxylated Derivative) [cytosol]

1018. Sitagliptin M4 (N-Carbomyl Glucuronide Conjugate) diffusion extracellular to periplasm (STG_M4tex)
   Sitagliptin M4 (N-Carbomyl Glucuronide Conjugate) [extracellular space] ⇌ Sitagliptin M4 (N-Carbomyl Glucuronide Conjugate) [periplasm]

1019. Glucuronate transport in via proton symport Sitagliptin M4 (N-Carbomyl Glucuronide Conjugate), periplasmatic (STG_M4t2pp)
   H+ [periplasm] + Sitagliptin M4 (N-Carbomyl Glucuronide Conjugate) [periplasm] → H+ [cytosol] + Sitagliptin M4 (N-Carbomyl Glucuronide Conjugate) [cytosol]

1020. beta-glucuronidase reaction product export Sitagliptin, periplasmatic (STGtepp)
   Sitagliptin [cytosol] → Sitagliptin [periplasm]

1021. Sitagliptin diffusion extracellular to periplasm (STGtex)
   Sitagliptin [extracellular space] ⇌ Sitagliptin [periplasm]

1022. Stachyose diffusion extracellular to periplasm (STYStex)
   Stachyose [extracellular space] ⇌ Stachyose [periplasm]

1023. stachyose transport via ABC system (import), periplasmatic (STYSabcpp)
   ATP [cytosol] + H2O [cytosol] + Stachyose [periplasm] → ADP [cytosol] + H+ [cytosol] + phosphate [cytosol] + Stachyose [cytosol]

1024. Sucrose diffusion extracellular to periplasm (SUCRtex)
   Sucrose [extracellular space] ⇌ Sucrose [periplasm]

1025. sucrose transport via PEP:Pyr PTS, periplasmatic (SUCptspp)
   Phosphoenolpyruvate [cytosol] + Sucrose [periplasm] → Pyruvate [cytosol] + Sucrose 6-phosphate [cytosol]

1026. sulfoacetate diffusion extracellular to periplasm (SULFACtex)
   sulfoacetate [extracellular space] ⇌ sulfoacetate [periplasm]

1027. sulfoacetate transport via ABC system, periplasmatic (SULFACabcpp)
   ATP [cytosol] + H2O [cytosol] + sulfoacetate [periplasm] → ADP [cytosol] + H+ [cytosol] + phosphate [cytosol] + sulfoacetate [cytosol]

1028. S-4-Hydroxywarfarin Glucuronate diffusion extracellular to periplasm (S_4OH_WARF_GLCtex)
   S-4-Hydroxywarfarin Glucuronate [extracellular space] ⇌ S-4-Hydroxywarfarin Glucuronate [periplasm]

1029. Glucuronate transport in via proton symport S-4-Hydroxywarfarin Glucuronate, periplasmatic (S_4OH_WARF_GLCt2pp)
   S-4-Hydroxywarfarin Glucuronate [periplasm] + H+ [periplasm] → S-4-Hydroxywarfarin Glucuronate [cytosol] + H+ [cytosol]

1030. beta-glucuronidase reaction product export S-4-Hydroxywarfarin, periplasmatic (S_4OH_WARFtepp)
   S-4-Hydroxywarfarin [cytosol] → S-4-Hydroxywarfarin [periplasm]

1031. S-4-Hydroxywarfarin diffusion extracellular to periplasm (S_4OH_WARFtex)
   S-4-Hydroxywarfarin [extracellular space] ⇌ S-4-Hydroxywarfarin [periplasm]

1032. S-6-Hydroxywarfarin Glucuronate diffusion extracellular to periplasm (S_6OH_WARF_GLCtex)
   S-6-Hydroxywarfarin Glucuronate [extracellular space] ⇌ S-6-Hydroxywarfarin Glucuronate [periplasm]

1033. Glucuronate transport in via proton symport S-6-Hydroxywarfarin Glucuronate, periplasmatic (S_6OH_WARF_GLCt2pp)
   S-6-Hydroxywarfarin Glucuronate [periplasm] + H+ [periplasm] → S-6-Hydroxywarfarin Glucuronate [cytosol] + H+ [cytosol]

1034. beta-glucuronidase reaction product export S-6-Hydroxywarfarin, periplasmatic (S_6OH_WARFtepp)
   S-6-Hydroxywarfarin [cytosol] → S-6-Hydroxywarfarin [periplasm]

1035. S-6-Hydroxywarfarin diffusion extracellular to periplasm (S_6OH_WARFtex)
   S-6-Hydroxywarfarin [extracellular space] ⇌ S-6-Hydroxywarfarin [periplasm]

1036. D-Tagaturonate diffusion extracellular to periplasm (TAGURtex)
   D-Tagaturonate [extracellular space] ⇌ D-Tagaturonate [periplasm]

1037. D-Tagaturonate transport via ABC system, periplasmatic (TAGURabcpp)
   ATP [cytosol] + H2O [cytosol] + D-Tagaturonate [periplasm] → ADP [cytosol] + H+ [cytosol] + phosphate [cytosol] + D-Tagaturonate [cytosol]

1038. N-(2-Methyl-3-Chlorophenyl)-Anthranilic Acid diffusion extracellular to periplasm (TATtex)
   N-(2-Methyl-3-Chlorophenyl)-Anthranilic Acid [extracellular space] ⇌ N-(2-Methyl-3-Chlorophenyl)-Anthranilic Acid [periplasm]

1039. Glucuronate transport in via proton symport N-(2-Methyl-3-Chlorophenyl)-Anthranilic Acid, periplasmatic (TATt2pp)
   H+ [periplasm] + N-(2-Methyl-3-Chlorophenyl)-Anthranilic Acid [periplasm] → H+ [cytosol] + N-(2-Methyl-3-Chlorophenyl)-Anthranilic Acid [cytosol]

1040. Taurine diffusion extracellular to periplasm (TAURtex)
   Taurine [extracellular space] ⇌ Taurine [periplasm]

1041. taurine transport via ABC system, periplasmatic (TAURabcpp), EC 3.6.3.36
   ATP [cytosol] + H2O [cytosol] + Taurine [periplasm] → ADP [cytosol] + H+ [cytosol] + phosphate [cytosol] + Taurine [cytosol]

1042. Taurocholate diffusion extracellular to periplasm (TCHOLAtex)
   taurocholate [extracellular space] ⇌ taurocholate [periplasm]

1043. taurochenodeoxycholate diffusion extracellular to periplasm (TDCHOLAtex)
   taurochenodeoxycholate [extracellular space] ⇌ taurochenodeoxycholate [periplasm]

1044. Taurodeoxycholic acid diffusion extracellular to periplasm (TDECHOLAtex)
   Taurodeoxycholic acid [extracellular space] ⇌ Taurodeoxycholic acid [periplasm]

1045. Troglitazone Glucuronide diffusion extracellular to periplasm (TGZ_GLCtex)
   Troglitazone Glucuronide [extracellular space] ⇌ Troglitazone Glucuronide [periplasm]

1046. Glucuronate transport in via proton symport Troglitazone Glucuronide, periplasmatic (TGZ_GLCt2pp)
   H+ [periplasm] + Troglitazone Glucuronide [periplasm] → H+ [cytosol] + Troglitazone Glucuronide [cytosol]

1047. beta-glucuronidase reaction product export Troglitazone, periplasmatic (TGZtepp)
   Troglitazone [cytosol] → Troglitazone [periplasm]

1048. Troglitazone diffusion extracellular to periplasm (TGZtex)
   Troglitazone [extracellular space] ⇌ Troglitazone [periplasm]

1049. Tetrahydrofolate secretion, periplasmatic (THFtepp)
   5,6,7,8-Tetrahydrofolate [cytosol] → 5,6,7,8-Tetrahydrofolate [periplasm]

1050. 5,6,7,8-Tetrahydrofolate diffusion extracellular to periplasm (THFtex)
   5,6,7,8-Tetrahydrofolate [extracellular space] ⇌ 5,6,7,8-Tetrahydrofolate [periplasm]

1051. Thiamin diffusion extracellular to periplasm (THMtex)
   Thiamin [extracellular space] ⇌ Thiamin [periplasm]

1052. thiamine transport via ABC system, periplasmatic (THMabcpp)
   ATP [cytosol] + H2O [cytosol] + Thiamin [periplasm] → ADP [cytosol] + H+ [cytosol] + phosphate [cytosol] + Thiamin [cytosol]

1053. Thiamine export via diffusion, periplasmatic (THMtepp)
   Thiamin [cytosol] → Thiamin [periplasm]

1054. L-threonine diffusion extracellular to periplasm (THR_Ltex)
   L-threonine [extracellular space] ⇌ L-threonine [periplasm]

1055. L-threonine reversible transport via proton symport, periplasmatic (THRt2rpp)
   H+ [periplasm] + L-threonine [periplasm] ⇌ H+ [cytosol] + L-threonine [cytosol]

1056. beta-glucuronidase reaction product export thiomethyl-sulphoxide-conjugate-acetaminophen, periplasmatic (THSACMPtepp)
   thiomethyl-sulphoxide-conjugate-acetaminophen [cytosol] → thiomethyl-sulphoxide-conjugate-acetaminophen [periplasm]

1057. thiomethyl-sulphoxide-conjugate-acetaminophen diffusion extracellular to periplasm (THSACMPtex)
   thiomethyl-sulphoxide-conjugate-acetaminophen [extracellular space] ⇌ thiomethyl-sulphoxide-conjugate-acetaminophen [periplasm]

1058. Thymidine diffusion extracellular to periplasm (THYMDtex)
   Thymidine [extracellular space] ⇌ Thymidine [periplasm]

1059. Thymidine Transport in via Proton Symport Reversible, periplasmatic (THMDt2rpp)
   H+ [periplasm] + Thymidine [periplasm] ⇌ H+ [cytosol] + Thymidine [cytosol]

1060. Thymidine Transport in via Sodium Symport, periplasmatic (THMDt4pp)
   Sodium [periplasm] + Thymidine [periplasm] → Sodium [cytosol] + Thymidine [cytosol]

1061. beta-glucuronidase reaction product export Tolfenamic Acid 1A, periplasmatic (TLF_A_1Atepp)
   Tolfenamic Acid 1A [cytosol] → Tolfenamic Acid 1A [periplasm]

1062. Tolfenamic Acid 1A diffusion extracellular to periplasm (TLF_A_1Atex)
   Tolfenamic Acid 1A [extracellular space] ⇌ Tolfenamic Acid 1A [periplasm]

1063. beta-glucuronidase reaction product export Tolfenamic Acid 1B, periplasmatic (TLF_A_1Btepp)
   Tolfenamic Acid 1B [cytosol] → Tolfenamic Acid 1B [periplasm]

1064. Tolfenamic Acid 1B diffusion extracellular to periplasm (TLF_A_1Btex)
   Tolfenamic Acid 1B [extracellular space] ⇌ Tolfenamic Acid 1B [periplasm]

1065. beta-glucuronidase reaction product export Tolfenamic Acid 1X, periplasmatic (TLF_A_1Xtepp)
   Tolfenamic Acid 1X [cytosol] → Tolfenamic Acid 1X [periplasm]

1066. Tolfenamic Acid 1X diffusion extracellular to periplasm (TLF_A_1Xtex)
   Tolfenamic Acid 1X [extracellular space] ⇌ Tolfenamic Acid 1X [periplasm]

1067. beta-glucuronidase reaction product export Tolfenamic Acid 2A, periplasmatic (TLF_A_2Atepp)
   Tolfenamic Acid 2A [cytosol] → Tolfenamic Acid 2A [periplasm]

1068. Tolfenamic Acid 2A diffusion extracellular to periplasm (TLF_A_2Atex)
   Tolfenamic Acid 2A [extracellular space] ⇌ Tolfenamic Acid 2A [periplasm]

1069. beta-glucuronidase reaction product export Tolfenamic Acid 2, periplasmatic (TLF_A_2tepp)
   Tolfenamic Acid 2 [cytosol] → Tolfenamic Acid 2 [periplasm]

1070. Tolfenamic Acid 2 diffusion extracellular to periplasm (TLF_A_2tex)
   Tolfenamic Acid 2 [extracellular space] ⇌ Tolfenamic Acid 2 [periplasm]

1071. beta-glucuronidase reaction product export Tolfenamic Acid 3, periplasmatic (TLF_A_3tepp)
   Tolfenamic Acid 3 [cytosol] → Tolfenamic Acid 3 [periplasm]

1072. Tolfenamic Acid 3 diffusion extracellular to periplasm (TLF_A_3tex)
   Tolfenamic Acid 3 [extracellular space] ⇌ Tolfenamic Acid 3 [periplasm]

1073. beta-glucuronidase reaction product export Tolfenamic Acid 4, periplasmatic (TLF_A_4tepp)
   Tolfenamic Acid 4 [cytosol] → Tolfenamic Acid 4 [periplasm]

1074. Tolfenamic Acid 4 diffusion extracellular to periplasm (TLF_A_4tex)
   Tolfenamic Acid 4 [extracellular space] ⇌ Tolfenamic Acid 4 [periplasm]

1075. N-(2-Hydroxymethyl-3-Chlorophenyl)-Anthranilic Acid  diffusion extracellular to periplasm (TLF_A_M1tex)
   N-(2-Hydroxymethyl-3-Chlorophenyl)-Anthranilic Acid [extracellular space] ⇌ N-(2-Hydroxymethyl-3-Chlorophenyl)-Anthranilic Acid [periplasm]

1076. Glucuronate transport in via proton symport N-(2-Hydroxymethyl-3-Chlorophenyl)-Anthranilic Acid, periplasmatic (TLF_A_M1t2pp)
   H+ [periplasm] + N-(2-Hydroxymethyl-3-Chlorophenyl)-Anthranilic Acid [periplasm] → H+ [cytosol] + N-(2-Hydroxymethyl-3-Chlorophenyl)-Anthranilic Acid [cytosol]

1077. N-(2-Hydroxymethyl-3-Chloro-4-Hydroxyphenyl)-Anthranilic Acid  diffusion extracellular to periplasm (TLF_A_M2tex)
   N-(2-Hydroxymethyl-3-Chloro-4-Hydroxyphenyl)-Anthranilic Acid [extracellular space] ⇌ N-(2-Hydroxymethyl-3-Chloro-4-Hydroxyphenyl)-Anthranilic Acid [periplasm]

1078. Glucuronate transport in via proton symport N-(2-Hydroxymethyl-3-Chloro-4-Hydroxyphenyl)-Anthranilic Acid, periplasmatic (TLF_A_M2t2pp)
   H+ [periplasm] + N-(2-Hydroxymethyl-3-Chloro-4-Hydroxyphenyl)-Anthranilic Acid [periplasm] → H+ [cytosol] + N-(2-Hydroxymethyl-3-Chloro-4-Hydroxyphenyl)-Anthranilic Acid [cytosol]

1079. N-(2-Formyl-3-Chlorophenyl) Anthranilic Acid  diffusion extracellular to periplasm (TLF_A_M3tex)
   N-(2-Formyl-3-Chlorophenyl) Anthranilic Acid [extracellular space] ⇌ N-(2-Formyl-3-Chlorophenyl) Anthranilic Acid [periplasm]

1080. Glucuronate transport in via proton symport N-(2-Formyl-3-Chlorophenyl) Anthranilic Acid, periplasmatic (TLF_A_M3t2pp)
   H+ [periplasm] + N-(2-Formyl-3-Chlorophenyl) Anthranilic Acid [periplasm] → H+ [cytosol] + N-(2-Formyl-3-Chlorophenyl) Anthranilic Acid [cytosol]

1081. Tolfenamic Acid M4A diffusion extracellular to periplasm (TLF_A_M4Atex)
   Tolfenamic Acid M4A [extracellular space] ⇌ Tolfenamic Acid M4A [periplasm]

1082. Glucuronate transport in via proton symport Tolfenamic Acid M4A, periplasmatic (TLF_A_M4At2pp)
   H+ [periplasm] + Tolfenamic Acid M4A [periplasm] → H+ [cytosol] + Tolfenamic Acid M4A [cytosol]

1083. N-(2-Methyl-3- Chloro-4-Hydroxyphenyl)-Anthranilic Acid  diffusion extracellular to periplasm (TLF_A_M4tex)
   N-(2-Methyl-3- Chloro-4-Hydroxyphenyl)-Anthranilic Acid [extracellular space] ⇌ N-(2-Methyl-3- Chloro-4-Hydroxyphenyl)-Anthranilic Acid [periplasm]

1084. Glucuronate transport in via proton symport N-(2-Methyl-3- Chloro-4-Hydroxyphenyl)-Anthranilic Acid, periplasmatic (TLF_A_M4t2pp)
   H+ [periplasm] + N-(2-Methyl-3- Chloro-4-Hydroxyphenyl)-Anthranilic Acid [periplasm] → H+ [cytosol] + N-(2-Methyl-3- Chloro-4-Hydroxyphenyl)-Anthranilic Acid [cytosol]

1085. Tolfenamic Acid M5A diffusion extracellular to periplasm (TLF_A_M5Atex)
   Tolfenamic Acid M5A [extracellular space] ⇌ Tolfenamic Acid M5A [periplasm]

1086. Glucuronate transport in via proton symport Tolfenamic Acid M5A, periplasmatic (TLF_A_M5At2pp)
   H+ [periplasm] + Tolfenamic Acid M5A [periplasm] → H+ [cytosol] + Tolfenamic Acid M5A [cytosol]

1087. Tolfenamic Acid M5B diffusion extracellular to periplasm (TLF_A_M5Btex)
   Tolfenamic Acid M5B [extracellular space] ⇌ Tolfenamic Acid M5B [periplasm]

1088. Glucuronate transport in via proton symport Tolfenamic Acid M5B, periplasmatic (TLF_A_M5Bt2pp)
   H+ [periplasm] + Tolfenamic Acid M5B [periplasm] → H+ [cytosol] + Tolfenamic Acid M5B [cytosol]

1089. N-(2-Methyl-3-Chloro-5-Hydroxyphenyl)-Anthranilic Acid  diffusion extracellular to periplasm (TLF_A_M5tex)
   N-(2-Methyl-3-Chloro-5-Hydroxyphenyl)-Anthranilic Acid [extracellular space] ⇌ N-(2-Methyl-3-Chloro-5-Hydroxyphenyl)-Anthranilic Acid [periplasm]

1090. Glucuronate transport in via proton symport N-(2-Methyl-3-Chloro-5-Hydroxyphenyl)-Anthranilic Acid, periplasmatic (TLF_A_M5t2pp)
   H+ [periplasm] + N-(2-Methyl-3-Chloro-5-Hydroxyphenyl)-Anthranilic Acid [periplasm] → H+ [cytosol] + N-(2-Methyl-3-Chloro-5-Hydroxyphenyl)-Anthranilic Acid [cytosol]

1091. beta-glucuronidase reaction product export N-(2-Methyl-3-Chloro-5-Hydroxyphenyl)-Anthranilic Acid, periplasmatic (TLF_A_M5tepp)
   N-(2-Methyl-3-Chloro-5-Hydroxyphenyl)-Anthranilic Acid [cytosol] → N-(2-Methyl-3-Chloro-5-Hydroxyphenyl)-Anthranilic Acid [periplasm]

1092. N-(2-Carboxy-3-Chlorophenyl)-Anthranilic Acid  diffusion extracellular to periplasm (TLF_A_M6tex)
   N-(2-Carboxy-3-Chlorophenyl)-Anthranilic Acid [extracellular space] ⇌ N-(2-Carboxy-3-Chlorophenyl)-Anthranilic Acid [periplasm]

1093. Glucuronate transport in via proton symport N-(2-Carboxy-3-Chlorophenyl)-Anthranilic Acid, periplasmatic (TLF_A_M6t2pp)
   H+ [periplasm] + N-(2-Carboxy-3-Chlorophenyl)-Anthranilic Acid [periplasm] → H+ [cytosol] + N-(2-Carboxy-3-Chlorophenyl)-Anthranilic Acid [cytosol]

1094. N-(2-Methyl-3-Chloro-4-Metoxyphenyl)-Anthranilic Acid  diffusion extracellular to periplasm (TLF_A_M9tex)
   N-(2-Methyl-3-Chloro-4-Metoxyphenyl)-Anthranilic Acid [extracellular space] ⇌ N-(2-Methyl-3-Chloro-4-Metoxyphenyl)-Anthranilic Acid [periplasm]

1095. Glucuronate transport in via proton symport N-(2-Methyl-3-Chloro-4-Metoxyphenyl)-Anthranilic Acid, periplasmatic (TLF_A_M9t2pp)
   H+ [periplasm] + N-(2-Methyl-3-Chloro-4-Metoxyphenyl)-Anthranilic Acid [periplasm] → H+ [cytosol] + N-(2-Methyl-3-Chloro-4-Metoxyphenyl)-Anthranilic Acid [cytosol]

1096. beta-glucuronidase reaction product export Tolfenamic Acid, periplasmatic (TLF_Atepp)
   Tolfenamic Acid [cytosol] → Tolfenamic Acid [periplasm]

1097. Tolfenamic Acid diffusion extracellular to periplasm (TLF_Atex)
   Tolfenamic Acid [extracellular space] ⇌ Tolfenamic Acid [periplasm]

1098. Telmisartan Glucuronide diffusion extracellular to periplasm (TLMS_GLCtex)
   Telmisartan Glucuronide [extracellular space] ⇌ Telmisartan Glucuronide [periplasm]

1099. Glucuronate transport in via proton symport Telmisartan Glucuronide, periplasmatic (TLMS_GLCt2pp)
   H+ [periplasm] + Telmisartan Glucuronide [periplasm] → H+ [cytosol] + Telmisartan Glucuronide [cytosol]

1100. beta-glucuronidase reaction product export Telmisartan, periplasmatic (TLMStepp)
   Telmisartan [cytosol] → Telmisartan [periplasm]

1101. Telmisartan diffusion extracellular to periplasm (TLMStex)
   Telmisartan [extracellular space] ⇌ Telmisartan [periplasm]

1102. beta-glucuronidase reaction product export thiomethyl-conjugate-acetaminophen, periplasmatic (TMACMPtepp)
   thiomethyl-conjugate-acetaminophen [cytosol] → thiomethyl-conjugate-acetaminophen [periplasm]

1103. thiomethyl-conjugate-acetaminophen diffusion extracellular to periplasm (TMACMPtex)
   thiomethyl-conjugate-acetaminophen [extracellular space] ⇌ thiomethyl-conjugate-acetaminophen [periplasm]

1104. Trimethylamine N-oxide diffusion extracellular to periplasm (TMAOtex)
   Trimethylamine N-oxide [extracellular space] ⇌ Trimethylamine N-oxide [periplasm]

1105. trimethylamine diffusion extracellular to periplasm (TMAtex)
   trimethylamine [extracellular space] ⇌ trimethylamine [periplasm]

1106. Tolcapone N-Acetyl Amino Glucuronide diffusion extracellular to periplasm (TOLCP_AC_GLCtex)
   Tolcapone N-Acetyl Amino Glucuronide [extracellular space] ⇌ Tolcapone N-Acetyl Amino Glucuronide [periplasm]

1107. Glucuronate transport in via proton symport Tolcapone N-Acetyl Amino Glucuronide, periplasmatic (TOLCP_AC_GLCt2pp)
   H+ [periplasm] + Tolcapone N-Acetyl Amino Glucuronide [periplasm] → H+ [cytosol] + Tolcapone N-Acetyl Amino Glucuronide [cytosol]

1108. beta-glucuronidase reaction product export Tolcapone N-Acetyl Amino Metabolite, periplasmatic (TOLCP_ACtepp)
   Tolcapone N-Acetyl Amino Metabolite [cytosol] → Tolcapone N-Acetyl Amino Metabolite [periplasm]

1109. Tolcapone N-Acetyl Amino Metabolite diffusion extracellular to periplasm (TOLCP_ACtex)
   Tolcapone N-Acetyl Amino Metabolite [extracellular space] ⇌ Tolcapone N-Acetyl Amino Metabolite [periplasm]

1110. Tolcapone Amine Glucuronide diffusion extracellular to periplasm (TOLCP_AM_GLCtex)
   Tolcapone Amine Glucuronide [extracellular space] ⇌ Tolcapone Amine Glucuronide [periplasm]

1111. Glucuronate transport in via proton symport Tolcapone Amine Glucuronide, periplasmatic (TOLCP_AM_GLCt2pp)
   H+ [periplasm] + Tolcapone Amine Glucuronide [periplasm] → H+ [cytosol] + Tolcapone Amine Glucuronide [cytosol]

1112. beta-glucuronidase reaction product export Tolcapone Amine Derivative, periplasmatic (TOLCP_AMtepp)
   Tolcapone Amine Derivative [cytosol] → Tolcapone Amine Derivative [periplasm]

1113. Tolcapone Amine Derivative diffusion extracellular to periplasm (TOLCP_AMtex)
   Tolcapone Amine Derivative [extracellular space] ⇌ Tolcapone Amine Derivative [periplasm]

1114. Tolcapone 3-Beta-D-Glucuronide diffusion extracellular to periplasm (TOLCP_GLCtex)
   Tolcapone 3-Beta-D-Glucuronide [extracellular space] ⇌ Tolcapone 3-Beta-D-Glucuronide [periplasm]

1115. Glucuronate transport in via proton symport Tolcapone 3-Beta-D-Glucuronide, periplasmatic (TOLCP_GLCt2pp)
   H+ [periplasm] + Tolcapone 3-Beta-D-Glucuronide [periplasm] → H+ [cytosol] + Tolcapone 3-Beta-D-Glucuronide [cytosol]

1116. beta-glucuronidase reaction product export Tolcapone?Ñ?è, periplasmatic (TOLCPtepp)
   Tolcapone [cytosol] → Tolcapone [periplasm]

1117. Tolcapone?Ñ?è diffusion extracellular to periplasm (TOLCPtex)
   Tolcapone [extracellular space] ⇌ Tolcapone [periplasm]

1118. beta-glucuronidase reaction product export Tempol Hydroxylamine, periplasmatic (TPNOHtepp)
   Tempol Hydroxylamine [cytosol] → Tempol Hydroxylamine [periplasm]

1119. Tempol Hydroxylamine diffusion extracellular to periplasm (TPNOHtex)
   Tempol Hydroxylamine [extracellular space] ⇌ Tempol Hydroxylamine [periplasm]

1120. Tempol 1-O-Glucuronide And 4-O-Glucoside diffusion extracellular to periplasm (TPNO_1GLC_4Gtex)
   Tempol 1-O-Glucuronide And 4-O-Glucoside [extracellular space] ⇌ Tempol 1-O-Glucuronide And 4-O-Glucoside [periplasm]

1121. Glucuronate transport in via proton symport Tempol 1-O-Glucuronide And 4-O-Glucoside, periplasmatic (TPNO_1GLC_4Gt2pp)
   H+ [periplasm] + Tempol 1-O-Glucuronide And 4-O-Glucoside [periplasm] → H+ [cytosol] + Tempol 1-O-Glucuronide And 4-O-Glucoside [cytosol]

1122. Tempol 4-O-Glucuronide diffusion extracellular to periplasm (TPNO_4GLCtex)
   Tempol 4-O-Glucuronide [extracellular space] ⇌ Tempol 4-O-Glucuronide [periplasm]

1123. Glucuronate transport in via proton symport Tempol 4-O-Glucuronide, periplasmatic (TPNO_4GLCt2pp)
   H+ [periplasm] + Tempol 4-O-Glucuronide [periplasm] → H+ [cytosol] + Tempol 4-O-Glucuronide [cytosol]

1124. beta-glucuronidase reaction product export Tempol 4-O-Glucoside, periplasmatic (TPNO_4Gtepp)
   Tempol 4-O-Glucoside [cytosol] → Tempol 4-O-Glucoside [periplasm]

1125. Tempol 4-O-Glucoside diffusion extracellular to periplasm (TPNO_4Gtex)
   Tempol 4-O-Glucoside [extracellular space] ⇌ Tempol 4-O-Glucoside [periplasm]

1126. Trehalose diffusion extracellular to periplasm (TREtex)
   Trehalose [extracellular space] ⇌ Trehalose [periplasm]

1127. trehalose transport via PEP:Pyr PTS, periplasmatic (TREptspp), EC 2.7.1.69
   Phosphoenolpyruvate [cytosol] + Trehalose [periplasm] → Pyruvate [cytosol] + alpha,alpha-Trehalose 6-phosphate [cytosol]

1128. L-tryptophan diffusion extracellular to periplasm (TRP_Ltex)
   L-tryptophan [extracellular space] ⇌ L-tryptophan [periplasm]

1129. L-tryptophan reversible transport via proton symport, periplasmatic (TRPt2rpp)
   H+ [periplasm] + L-tryptophan [periplasm] ⇌ H+ [cytosol] + L-tryptophan [cytosol]

1130. thiomethyl-sulphoxide-acetaminophen-glucuronide diffusion extracellular to periplasm (TSACMGLUCtex)
   thiomethyl-sulphoxide-acetaminophen-glucuronide [extracellular space] ⇌ thiomethyl-sulphoxide-acetaminophen-glucuronide [periplasm]

1131. Glucuronate transport in via proton symport thiomethyl-sulphoxide-acetaminophen-glucuronide, periplasmatic (TSACMGLUCt2pp)
   H+ [periplasm] + thiomethyl-sulphoxide-acetaminophen-glucuronide [periplasm] → H+ [cytosol] + thiomethyl-sulphoxide-acetaminophen-glucuronide [cytosol]

1132. thiosulfate(2-) diffusion extracellular to periplasm (TSULtex)
   thiosulfate(2-) [extracellular space] ⇌ thiosulfate(2-) [periplasm]

1133. thiosulfate transport via ABC system, periplasmatic (TSULabcpp), EC 3.6.3.25
   ATP [cytosol] + H2O [cytosol] + thiosulfate(2-) [periplasm] → ADP [cytosol] + H+ [cytosol] + phosphate [cytosol] + thiosulfate(2-) [cytosol]

1134. tetradecanoate (n-C14:0) diffusion extracellular to periplasm (TTDCAtex)
   tetradecanoate (n-C14:0) [extracellular space] ⇌ tetradecanoate (n-C14:0) [periplasm]

1135. Tetradecanoate transport via proton symport, periplasmatic (TTDCAt2pp)
   H+ [periplasm] + tetradecanoate (n-C14:0) [periplasm] → H+ [cytosol] + tetradecanoate (n-C14:0) [cytosol]

1136. L-tyrosine diffusion extracellular to periplasm (TYR_Ltex)
   L-tyrosine [extracellular space] ⇌ L-tyrosine [periplasm]

1137. L-tyrosine reversible transport via proton symport, periplasmatic (TYRt2rpp)
   H+ [periplasm] + L-tyrosine [periplasm] ⇌ H+ [cytosol] + L-tyrosine [cytosol]

1138. uracil diffusion extracellular to periplasm (URAtex)
   uracil [extracellular space] ⇌ uracil [periplasm]

1139. uracil transport in via proton symport, periplasmatic (URAt2pp)
   H+ [periplasm] + uracil [periplasm] → H+ [cytosol] + uracil [cytosol]

1140. Uridine diffusion extracellular to periplasm (URItex)
   Uridine [extracellular space] ⇌ Uridine [periplasm]

1141. Uridine Transport in via Proton Symport Reversible, periplasmatic (URIt2rpp)
   H+ [periplasm] + Uridine [periplasm] ⇌ H+ [cytosol] + Uridine [cytosol]

1142. Uridine Transport in via Sodium Symport, periplasmatic (URIt4pp)
   Sodium [periplasm] + Uridine [periplasm] → Sodium [cytosol] + Uridine [cytosol]

1143. L-valine diffusion extracellular to periplasm (VAL_Ltex)
   L-valine [extracellular space] ⇌ L-valine [periplasm]

1144. L-valine transport via ABC system, periplasmatic (VALabcpp)
   ATP [cytosol] + H2O [cytosol] + L-valine [periplasm] → ADP [cytosol] + H+ [cytosol] + phosphate [cytosol] + L-valine [cytosol]

1145. L-valine reversible transport via proton symport, periplasmatic (VALt2rpp)
   H+ [periplasm] + L-valine [periplasm] ⇌ H+ [cytosol] + L-valine [cytosol]

1146. Xanthine diffusion extracellular to periplasm (XANtex)
   Xanthine [extracellular space] ⇌ Xanthine [periplasm]

1147. xanthine transport in via proton symport, periplasmatic (XANt2pp)
   H+ [periplasm] + Xanthine [periplasm] → H+ [cytosol] + Xanthine [cytosol]

1148. aldehydo-D-xylose diffusion extracellular to periplasm (XYL_Dtex)
   aldehydo-D-xylose [extracellular space] ⇌ aldehydo-D-xylose [periplasm]

1149. D-xylose transport via ABC system, periplasmatic (XYLabcpp)
   ATP [cytosol] + H2O [cytosol] + aldehydo-D-xylose [periplasm] → ADP [cytosol] + H+ [cytosol] + phosphate [cytosol] + aldehydo-D-xylose [cytosol]

1150. D-Xylose Reversible Transport, periplasmatic (XYLtpp)
   aldehydo-D-xylose [periplasm] ⇌ aldehydo-D-xylose [cytosol]

1151. Zinc diffusion extracellular to periplasm (ZN2tex)
   Zinc [extracellular space] ⇌ Zinc [periplasm]

1152. zinc transport via ABC system, periplasmatic (ZNabcpp), EC 3.6.3.5
   ATP [cytosol] + H2O [cytosol] + Zinc [periplasm] → ADP [cytosol] + H+ [cytosol] + phosphate [cytosol] + Zinc [cytosol]